P2_F11 (Mvgnu/glyclact): Transport, Inner Membrane (part 1 of 3)
Organism: an organism or community that the file does not name
362 reactions and 341 genes.
The model file names no subsystems; reactions are grouped by the subsystem or pathway that their identifiers have in BiGG, VMH, KEGG or MetaCyc, so a group may be only a fragment of its pathway.

1. 1,2 diacylglycerol transport via flipping (periplasm to cytoplasm, n-C14:0)
   1,2-Diacyl-sn-glycerol (ditetradecanoyl, n-C14:0) [periplasm] -> 1,2-Diacyl-sn-glycerol (ditetradecanoyl, n-C14:0) [cytosol]

2. 1,2 diacylglycerol transport via flipping (periplasm to cytoplasm, n-C16:0)
   1,2-Diacyl-sn-glycerol (dihexadecanoyl, n-C16:0) [periplasm] -> 1,2-Diacyl-sn-glycerol (dihexadecanoyl, n-C16:0) [cytosol]

3. 1,2 diacylglycerol transport via flipping (periplasm to cytoplasm, n-C18:0)
   1,2-Diacyl-sn-glycerol (dioctadecanoyl, n-C18:0) [periplasm] -> 1,2-Diacyl-sn-glycerol (dioctadecanoyl, n-C18:0) [cytosol]

4. 1,2 diacylglycerol transport via flipping (periplasm to cytoplasm, n-C18:1)
   1,2-Diacyl-sn-glycerol (dioctadec-11-enoyl, n-C18:1) [periplasm] -> 1,2-Diacyl-sn-glycerol (dioctadec-11-enoyl, n-C18:1) [cytosol]

5. (R)-Propane-1,2-diol facilitated transport (periplasm)
   (R)-Propane-1,2-diol [periplasm] <-> (R)-Propane-1,2-diol [cytosol]
   Genes: PLHLHKII_02795

6. (S)-Propane-1,2-diol facilitated transport (periplasm)
   (S)-Propane-1,2-diol [periplasm] <-> (S)-Propane-1,2-diol [cytosol]
   Genes: PLHLHKII_02795

7. 1,4-alpha-D-glucan transport via ABC system (periplasm)
   1,4-alpha-D-glucan [periplasm] + ATP [cytosol] + H2O [cytosol] -> 1,4-alpha-D-glucan [cytosol] + ADP [cytosol] + H+ [cytosol] + Phosphate [cytosol]
   Genes: (PLHLHKII_02968 and PLHLHKII_04270 and PLHLHKII_04272) or (PLHLHKII_04270 and PLHLHKII_04271 and PLHLHKII_04272 and PLHLHKII_04273)

8. 2,3-diaminopropionate transport in via proton symport
   2,3-diaminopropionate [periplasm] + H+ [periplasm] -> 2,3-diaminopropionate [cytosol] + H+ [cytosol]

9. 2 5 diketo D gluconate transport via proton symport  reversible  periplasm
   2,5-diketo-D-gluconate [periplasm] + H+ [periplasm] -> 2,5-diketo-D-gluconate [cytosol] + H+ [cytosol]

10. 2-Acyl-sn-glycero-3-phosphatidate (n-C12:0) transporter via facilitated diffusion (periplasm)
   2-dodecanoyl-sn-glycerol 3-phosphate [periplasm] -> 2-dodecanoyl-sn-glycerol 3-phosphate [cytosol]
   Genes: PLHLHKII_03929

11. 2-Acyl-sn-glycero-3-phosphatidate (n-C14:1) transporter via facilitated diffusion (periplasm)
   2-tetradec-7-enoyl-sn-glycerol 3-phosphate [periplasm] -> 2-tetradec-7-enoyl-sn-glycerol 3-phosphate [cytosol]
   Genes: PLHLHKII_03929

12. 2-Acyl-sn-glycero-3-phosphatidate (n-C16:1) transporter via facilitated diffusion (periplasm)
   2-hexadec-9-enoyl-sn-glycerol 3-phosphate [periplasm] -> 2-hexadec-9-enoyl-sn-glycerol 3-phosphate [cytosol]
   Genes: PLHLHKII_03929

13. 2-Acyl-sn-glycero-3-phosphoethanolamine (n-C12:0) transporter via facilitated diffusion (periplasm)
   2-Acyl-sn-glycero-3-phosphoethanolamine (n-C12:0) [periplasm] -> 2-Acyl-sn-glycero-3-phosphoethanolamine (n-C12:0) [cytosol]
   Genes: PLHLHKII_03929

14. 2-Acyl-sn-glycero-3-phosphoethanolamine (n-C14:0) transporter via facilitated diffusion (periplasm)
   2-Acyl-sn-glycero-3-phosphoethanolamine (n-C14:0) [periplasm] -> 2-Acyl-sn-glycero-3-phosphoethanolamine (n-C14:0) [cytosol]
   Genes: PLHLHKII_03929

15. 2-Acyl-sn-glycero-3-phosphoethanolamine (n-C14:1) transporter via facilitated diffusion (periplasm)
   2-Acyl-sn-glycero-3-phosphoethanolamine (n-C14:1) [periplasm] -> 2-Acyl-sn-glycero-3-phosphoethanolamine (n-C14:1) [cytosol]
   Genes: PLHLHKII_03929

16. 2-Acyl-sn-glycero-3-phosphoethanolamine (n-C16:0) transporter via facilitated diffusion (periplasm)
   2-Acyl-sn-glycero-3-phosphoethanolamine (n-C16:0) [periplasm] -> 2-Acyl-sn-glycero-3-phosphoethanolamine (n-C16:0) [cytosol]
   Genes: PLHLHKII_03929

17. 2-Acyl-sn-glycero-3-phosphoethanolamine (n-C16:1) transporter via facilitated diffusion (periplasm)
   2-Acyl-sn-glycero-3-phosphoethanolamine (n-C16:1) [periplasm] -> 2-Acyl-sn-glycero-3-phosphoethanolamine (n-C16:1) [cytosol]
   Genes: PLHLHKII_03929

18. 2-Acyl-sn-glycero-3-phosphoethanolamine (n-C18:0) transporter via facilitated diffusion (periplasm)
   2-Acyl-sn-glycero-3-phosphoethanolamine (n-C18:0) [periplasm] -> 2-Acyl-sn-glycero-3-phosphoethanolamine (n-C18:0) [cytosol]
   Genes: PLHLHKII_03929

19. 2-Acyl-sn-glycero-3-phosphoethanolamine (n-C18:1) transporter via facilitated diffusion (periplasm)
   2-Acyl-sn-glycero-3-phosphoethanolamine (n-C18:1) [periplasm] -> 2-Acyl-sn-glycero-3-phosphoethanolamine (n-C18:1) [cytosol]
   Genes: PLHLHKII_03929

20. 2-Acyl-sn-glycero-3-phosphoglycerol (n-C12:0) transporter via facilitated diffusion (periplasm)
   2-Acyl-sn-glycero-3-phosphoglycerol (n-C12:0) [periplasm] -> 2-Acyl-sn-glycero-3-phosphoglycerol (n-C12:0) [cytosol]
   Genes: PLHLHKII_03929

21. 2-Acyl-sn-glycero-3-phosphoglycerol (n-C14:0) transporter via facilitated diffusion (periplasm)
   2-Acyl-sn-glycero-3-phosphoglycerol (n-C14:0) [periplasm] -> 2-Acyl-sn-glycero-3-phosphoglycerol (n-C14:0) [cytosol]
   Genes: PLHLHKII_03929

22. 2-Acyl-sn-glycero-3-phosphoglycerol (n-C14:1) transporter via facilitated diffusion (periplasm)
   2-Acyl-sn-glycero-3-phosphoglycerol (n-C14:1) [periplasm] -> 2-Acyl-sn-glycero-3-phosphoglycerol (n-C14:1) [cytosol]
   Genes: PLHLHKII_03929

23. 2-Acyl-sn-glycero-3-phosphoglycerol (n-C16:0) transporter via facilitated diffusion (periplasm)
   2-Acyl-sn-glycero-3-phosphoglycerol (n-C16:0) [periplasm] -> 2-Acyl-sn-glycero-3-phosphoglycerol (n-C16:0) [cytosol]
   Genes: PLHLHKII_03929

24. 2-Acyl-sn-glycero-3-phosphoglycerol (n-C16:1) transporter via facilitated diffusion (periplasm)
   2-Acyl-sn-glycero-3-phosphoglycerol (n-C16:1) [periplasm] -> 2-Acyl-sn-glycero-3-phosphoglycerol (n-C16:1) [cytosol]
   Genes: PLHLHKII_03929

25. 2-Acyl-sn-glycero-3-phosphoglycerol (n-C18:0) transporter via facilitated diffusion (periplasm)
   2-Acyl-sn-glycero-3-phosphoglycerol (n-C18:0) [periplasm] -> 2-Acyl-sn-glycero-3-phosphoglycerol (n-C18:0) [cytosol]
   Genes: PLHLHKII_03929

26. 2-Acyl-sn-glycero-3-phosphoglycerol (n-C18:1) transporter via facilitated diffusion (periplasm)
   2-Acyl-sn-glycero-3-phosphoglycerol (n-C18:1) [periplasm] -> 2-Acyl-sn-glycero-3-phosphoglycerol (n-C18:1) [cytosol]
   Genes: PLHLHKII_03929

27. 2 ketogluconate transporter
   2-Dehydro-D-gluconate [periplasm] + H+ [periplasm] -> 2-Dehydro-D-gluconate [cytosol] + H+ [cytosol]
   Genes: PLHLHKII_01962

28. D Glycerate 2 phosphate phosphate antiporter periplasm
   D-Glycerate 2-phosphate [periplasm] + Phosphate [cytosol] -> D-Glycerate 2-phosphate [cytosol] + Phosphate [periplasm]
   Genes: PLHLHKII_02179

29. 3 Phospho D glycerate phosphate antiporter periplasm
   3-Phospho-D-glycerate [periplasm] + Phosphate [cytosol] -> 3-Phospho-D-glycerate [cytosol] + Phosphate [periplasm]
   Genes: PLHLHKII_02179

30. 4-hydroxy-L-threonine transport
   4-Hydroxy-L-threonine [periplasm] + H+ [periplasm] -> 4-Hydroxy-L-threonine [cytosol] + H+ [cytosol]
   Genes: PLHLHKII_02998

31. 5-Dehydro-D-gluconate transport via proton symport, reversible (periplasm)
   5-Dehydro-D-gluconate [periplasm] + H+ [periplasm] -> 5-Dehydro-D-gluconate [cytosol] + H+ [cytosol]
   Genes: PLHLHKII_03478

32. 5-Methylthio-D-ribose transport via proton symport (periplasm)
   5-Methylthio-D-ribose [periplasm] + H+ [periplasm] -> 5-Methylthio-D-ribose [cytosol] + H+ [cytosol]

33. Acetoacetate transport via proton symport  (periplasm)
   Acetoacetate [periplasm] + H+ [periplasm] -> Acetoacetate [cytosol] + H+ [cytosol]
   Genes: PLHLHKII_02294

34. Acetaldehyde reversible transport (periplasm)
   Acetaldehyde [periplasm] <-> Acetaldehyde [cytosol]
   Genes: none (spontaneous)

35. N-acetylneuraminate proton symport (periplasm)
   N-Acetylneuraminate [periplasm] + H+ [periplasm] -> N-Acetylneuraminate [cytosol] + H+ [cytosol]
   Genes: PLHLHKII_03093

36. Citrate transport via sodium symport  periplasm
   Cis-Aconitate [periplasm] + Sodium [periplasm] -> Cis-Aconitate [cytosol] + Sodium [cytosol]
   Genes: PLHLHKII_02490 and PLHLHKII_02492

37. Cisaconitate transport periplasm
   Cis-Aconitate [periplasm] -> Cis-Aconitate [cytosol]
   Genes: PLHLHKII_04413 and PLHLHKII_04414 and PLHLHKII_04415

38. O-Acetyl-L-serine export via facilitated transport
   O-Acetyl-L-serine [cytosol] -> O-Acetyl-L-serine [periplasm]
   Genes: PLHLHKII_00155 or PLHLHKII_00255 or PLHLHKII_03569

39. Acetate reversible transport via proton symport (periplasm)
   Acetate [periplasm] + H+ [periplasm] -> Acetate [cytosol] + H+ [cytosol]
   Genes: PLHLHKII_03338

40. Na+/Acetate symport (periplasm)
   Acetate [periplasm] + Sodium [periplasm] -> Acetate [cytosol] + Sodium [cytosol]
   Genes: PLHLHKII_04308

41. Adenine transport via proton symport (reversible) (periplasm)
   Adenine [periplasm] + H+ [periplasm] -> Adenine [cytosol] + H+ [cytosol]
   Genes: PLHLHKII_01775 or PLHLHKII_01875

42. Adenosine transport in via proton symport (periplasm)
   Adenosine [periplasm] + H+ [periplasm] -> Adenosine [cytosol] + H+ [cytosol]
   Genes: PLHLHKII_02156 or PLHLHKII_03807

43. AEP transport via ABC system periplasm
   2-Aminoethylphosphonate [periplasm] + ATP [cytosol] + H2O [cytosol] -> 2-Aminoethylphosphonate [cytosol] + ADP [cytosol] + H+ [cytosol] + Phosphate [cytosol]
   Genes: PLHLHKII_01549 or PLHLHKII_04350

44. 2-oxoglutarate reversible transport via symport (periplasm)
   2-Oxoglutarate [periplasm] + H+ [periplasm] -> 2-Oxoglutarate [cytosol] + H+ [cytosol]
   Genes: PLHLHKII_03605

45. D-alanyl-D-alanine (DalaDala) transport via ABC system (periplasm)
   D-Alanyl-D-alanine [periplasm] + ATP [cytosol] + H2O [cytosol] -> ADP [cytosol] + D-Alanyl-D-alanine [cytosol] + H+ [cytosol] + Phosphate [cytosol]
   Genes: (PLHLHKII_00059 and PLHLHKII_00061 and PLHLHKII_00062) or (PLHLHKII_00059 and PLHLHKII_00061 and PLHLHKII_00062 and PLHLHKII_01458) or (PLHLHKII_00059 and PLHLHKII_01975 and PLHLHKII_01977 and PLHLHKII_01978) or (PLHLHKII_00229 and PLHLHKII_00230 and PLHLHKII_00231 and PLHLHKII_00233) or (PLHLHKII_00230 and PLHLHKII_00231 and PLHLHKII_00232 and PLHLHKII_00233) or (PLHLHKII_00229 and PLHLHKII_00230 and PLHLHKII_00231 and PLHLHKII_00232 and PLHLHKII_00233) or (PLHLHKII_01975 and PLHLHKII_01976 and PLHLHKII_01977 and PLHLHKII_01978 and PLHLHKII_01979)

46. D-allose transport via ABC system (periplasm)
   D-Allose [periplasm] + ATP [cytosol] + H2O [cytosol] -> ADP [cytosol] + D-Allose [cytosol] + H+ [cytosol] + Phosphate [cytosol]
   Genes: PLHLHKII_03966

47. L-asparagine reversible transport via proton symport (periplasm)
   L-Asparagine [periplasm] + H+ [periplasm] -> L-Asparagine [cytosol] + H+ [cytosol]
   Genes: PLHLHKII_00186

48. Arsenite efflux via ATP hydrolysis (periplasm), EC 3.6.3.16
   Arsenite [cytosol] + ATP [cytosol] + H2O [cytosol] -> ADP [cytosol] + Arsenite [periplasm] + H+ [cytosol] + Phosphate [cytosol]
   Genes: PLHLHKII_02707

49. L-aspartate transport via ABC system (periplasm), EC 3.6.3.21
   L-Aspartate [periplasm] + ATP [cytosol] + H2O [cytosol] -> ADP [cytosol] + L-Aspartate [cytosol] + H+ [cytosol] + Phosphate [cytosol]
   Genes: (PLHLHKII_00405 and PLHLHKII_00406) or (PLHLHKII_01242 and PLHLHKII_01244 and PLHLHKII_01245) or (PLHLHKII_01244 and PLHLHKII_01245 and PLHLHKII_01246) or (PLHLHKII_01242 and PLHLHKII_01244 and PLHLHKII_01245 and PLHLHKII_01246) or (PLHLHKII_03138 and PLHLHKII_03139 and PLHLHKII_03140 and PLHLHKII_03141)

50. L-aspartate uptake via facillitated diffusion
   L-Aspartate [periplasm] <-> L-Aspartate [cytosol]
   Genes: PLHLHKII_04624

51. Succinate:aspartate antiporter (periplasm)
   L-Aspartate [periplasm] + Succinate [cytosol] <-> L-Aspartate [cytosol] + Succinate [periplasm]
   Genes: PLHLHKII_01272 or PLHLHKII_04373 or PLHLHKII_04738

52. Succinate transport via diffusion in (periplasm)
   Succinate [periplasm] <-> Succinate [cytosol]
   Genes: PLHLHKII_04624

53. Citrate transport via succinate antiport (periplasm)
   Citrate [periplasm] + Succinate [cytosol] -> Citrate [cytosol] + Succinate [periplasm]
   Genes: PLHLHKII_01281

54. Succinate transport via proton symport (2 H) (periplasm)
   2 H+ [periplasm] + Succinate [periplasm] -> 2 H+ [cytosol] + Succinate [cytosol]
   Genes: PLHLHKII_01986 or PLHLHKII_03338 or PLHLHKII_03421

55. Succinate:fumarate antiporter (periplasm)
   Fumarate [periplasm] + Succinate [cytosol] <-> Fumarate [cytosol] + Succinate [periplasm]
   Genes: PLHLHKII_01272 or PLHLHKII_02358 or PLHLHKII_03757 or PLHLHKII_04373 or PLHLHKII_04738

56. Fumarate transport via diffusion in (periplasm)
   Fumarate [periplasm] <-> Fumarate [cytosol]
   Genes: PLHLHKII_04624

57. Succintate transport via proton symport (3 H) (periplasm)
   3 H+ [periplasm] + Succinate [periplasm] -> 3 H+ [cytosol] + Succinate [cytosol]
   Genes: PLHLHKII_02358 or PLHLHKII_03757 or PLHLHKII_04373 or PLHLHKII_04738

58. Succinate:malate antiporter (periplasm)
   L-Malate [periplasm] + Succinate [cytosol] <-> L-Malate [cytosol] + Succinate [periplasm]
   Genes: PLHLHKII_01272 or PLHLHKII_04373 or PLHLHKII_04738

59. Succinate:D-tartrate antiporter (periplasm)
   Succinate [cytosol] + D-tartrate [periplasm] <-> Succinate [periplasm] + D-tartrate [cytosol]
   Genes: PLHLHKII_04373

60. Tartrate/succinate antiporter (periplasm)
   Succinate [cytosol] + L-tartrate [periplasm] <-> Succinate [periplasm] + L-tartrate [cytosol]
   Genes: PLHLHKII_02920

61. D Tartrate facilitated transport periplasm
   D-tartrate [periplasm] <-> D-tartrate [cytosol]
   Genes: PLHLHKII_04164

62. Aspartate transport via proton symport (2 H) (periplasm)
   L-Aspartate [periplasm] + 2 H+ [periplasm] -> L-Aspartate [cytosol] + 2 H+ [cytosol]
   Genes: PLHLHKII_01986

63. L-asparate transport via proton symport (3 H) (periplasm)
   L-Aspartate [periplasm] + 3 H+ [periplasm] -> L-Aspartate [cytosol] + 3 H+ [cytosol]
   Genes: PLHLHKII_02358 or PLHLHKII_03757 or PLHLHKII_04373 or PLHLHKII_04738

64. L-aspartate transport in via proton symport (periplasm)
   L-Aspartate [periplasm] + H+ [periplasm] -> L-Aspartate [cytosol] + H+ [cytosol]
   Genes: PLHLHKII_04318

65. Beta-alanine transport in via proton symport (periplasm)
   Beta-Alanine [periplasm] + H+ [periplasm] -> Beta-Alanine [cytosol] + H+ [cytosol]
   Genes: PLHLHKII_03566 or PLHLHKII_04524

66. Transport of (r)-3-hydroxybutanoate [extraorganism-cytosol](passive)
   (R)-3-Hydroxybutanoate [periplasm] + H+ [periplasm] -> (R)-3-Hydroxybutanoate [cytosol] + H+ [cytosol]
   Genes: PLHLHKII_00223

67. R 3 Hydroxy acid transport diffusion C40   periplasm
   (R)-3-Hydroxybutanoate [periplasm] <-> (R)-3-Hydroxybutanoate [cytosol]

68. Butanesulfonate transport via ABC system (periplasm)
   ATP [cytosol] + Butanesulfonate [periplasm] + H2O [cytosol] -> ADP [cytosol] + Butanesulfonate [cytosol] + H+ [cytosol] + Phosphate [cytosol]
   Genes: PLHLHKII_00896 or (PLHLHKII_00896 and PLHLHKII_00898) or (PLHLHKII_00896 and PLHLHKII_00899) or (PLHLHKII_00896 and PLHLHKII_00898 and PLHLHKII_00899) or (PLHLHKII_01545 and PLHLHKII_01546 and PLHLHKII_01547)

69. Butyrate transport via proton symport, reversible (periplasm)
   Butyrate (n-C4:0) [periplasm] + H+ [periplasm] -> Butyrate (n-C4:0) [cytosol] + H+ [cytosol]
   Genes: PLHLHKII_02294

70. Benzoate transport in via proton symport  2H
   Benzoate [periplasm] + 2 H+ [periplasm] -> Benzoate [cytosol] + 2 H+ [cytosol]

71. L-Cysteinylglycine (Cys-Gly) transport via ABC system (periplasm)
   ATP [cytosol] + Cys Gly [periplasm] + H2O [cytosol] -> ADP [cytosol] + Cys Gly [cytosol] + H+ [cytosol] + Phosphate [cytosol]
   Genes: (PLHLHKII_00059 and PLHLHKII_00061 and PLHLHKII_00062) or (PLHLHKII_00059 and PLHLHKII_00061 and PLHLHKII_00062 and PLHLHKII_01458) or (PLHLHKII_00059 and PLHLHKII_01975 and PLHLHKII_01977 and PLHLHKII_01978) or (PLHLHKII_01975 and PLHLHKII_01976 and PLHLHKII_01977 and PLHLHKII_01978 and PLHLHKII_01979)

72. Citrate transport via sodium symport  periplasm
   Citrate [periplasm] + Sodium [periplasm] -> Citrate [cytosol] + Sodium [cytosol]
   Genes: PLHLHKII_02490 and PLHLHKII_02492

73. Citrate proton symport periplasm
   Citrate [periplasm] + H+ [periplasm] -> Citrate [cytosol] + H+ [cytosol]
   Genes: PLHLHKII_01215

74. Citrate transport periplasm
   Citrate [periplasm] -> Citrate [cytosol]
   Genes: PLHLHKII_04413 and PLHLHKII_04414 and PLHLHKII_04415

75. CO2 transporter via diffusion (periplasm)
   CO2 [periplasm] <-> CO2 [cytosol]
   Genes: none (spontaneous)

76. L-carnitine transport via ABC system (periplasm)
   ATP [cytosol] + L-Carnitine [periplasm] + H2O [cytosol] -> ADP [cytosol] + L-Carnitine [cytosol] + H+ [cytosol] + Phosphate [cytosol]
   Genes: PLHLHKII_04389 or (PLHLHKII_04387 and PLHLHKII_04388 and PLHLHKII_04389)

77. L-carnitine outward transport (H+ antiport)
   L-Carnitine [periplasm] + H+ [periplasm] -> L-Carnitine [cytosol] + H+ [cytosol]
   Genes: PLHLHKII_03339 or PLHLHKII_04358

78. Carnitine/butyrobetaine antiporter (periplasm)
   L-Carnitine [periplasm] + Gamma-butyrobetaine [cytosol] -> L-Carnitine [cytosol] + Gamma-butyrobetaine [periplasm]
   Genes: PLHLHKII_03307

79. Cytosine transport in via proton symport (periplasm)
   Cytosine [periplasm] + H+ [periplasm] -> Cytosine [cytosol] + H+ [cytosol]
   Genes: PLHLHKII_03088

80. Crotonobetaine transport via ABC system (periplasm)
   ATP [cytosol] + Crotonobetaine [periplasm] + H2O [cytosol] -> ADP [cytosol] + Crotonobetaine [cytosol] + H+ [cytosol] + Phosphate [cytosol]
   Genes: PLHLHKII_04389 or (PLHLHKII_04387 and PLHLHKII_04388 and PLHLHKII_04389)

81. Cronobetaine outward transport (H+ antiport)
   Crotonobetaine [periplasm] + H+ [periplasm] <-> Crotonobetaine [cytosol] + H+ [cytosol]
   Genes: PLHLHKII_03339 or PLHLHKII_04358

82. Copper transport via ABC system (periplasm), EC 3.6.3.4
   ATP [cytosol] + Copper [periplasm] + H2O [cytosol] -> ADP [cytosol] + Copper [cytosol] + H+ [cytosol] + Phosphate [cytosol]
   Genes: PLHLHKII_03359

83. Cyanate transport via proton symport  periplasm
   Hydrogen cyanide [periplasm] + H+ [periplasm] -> Hydrogen cyanide [cytosol] + H+ [cytosol]
   Genes: PLHLHKII_00637

84. D-cysteine uptake via ABC system (periplasm)
   ATP [cytosol] + D-Cysteine [periplasm] + H2O [cytosol] -> ADP [cytosol] + D-Cysteine [cytosol] + H+ [cytosol] + Phosphate [cytosol]

85. Cytidine transport in via proton symport (periplasm)
   Cytidine [periplasm] + H+ [periplasm] -> Cytidine [cytosol] + H+ [cytosol]
   Genes: PLHLHKII_02156 or PLHLHKII_03807

86. Co transport via diffusion (periplasm to cytosol)
   Carbon monoxide [periplasm] <-> Carbon monoxide [cytosol]
   Genes: none (spontaneous)

87. Deoxyadenosine transport in via proton symport (periplasm)
   Deoxyadenosine [periplasm] + H+ [periplasm] -> Deoxyadenosine [cytosol] + H+ [cytosol]
   Genes: PLHLHKII_02156 or PLHLHKII_03807

88. D-alanine transport in via proton symport (periplasm)
   D-Alanine [periplasm] + H+ [periplasm] -> D-Alanine [cytosol] + H+ [cytosol]
   Genes: PLHLHKII_03566 or PLHLHKII_04524

89. M-diaminopimelic acid ABC transport (periplasm)
   Meso-2,6-Diaminoheptanedioate [periplasm] + ATP [cytosol] + H2O [cytosol] -> Meso-2,6-Diaminoheptanedioate [cytosol] + ADP [cytosol] + H+ [cytosol] + Phosphate [cytosol]
   Genes: PLHLHKII_02724

90. Deoxycytidine transport in via proton symport (periplasm)
   Deoxycytidine [periplasm] + H+ [periplasm] -> Deoxycytidine [cytosol] + H+ [cytosol]
   Genes: PLHLHKII_02156 or PLHLHKII_03807

91. 2-dehydro-3-deoxy-D-gluconate transport via proton symport, reversible (periplasm)
   2-Dehydro-3-deoxy-D-gluconate [periplasm] + H+ [periplasm] -> 2-Dehydro-3-deoxy-D-gluconate [cytosol] + H+ [cytosol]
   Genes: PLHLHKII_04177

92. Deoxyguanosine transport in via proton symport (periplasm)
   Deoxyguanosine [periplasm] + H+ [periplasm] -> Deoxyguanosine [cytosol] + H+ [cytosol]
   Genes: PLHLHKII_03807

93. Dihydroxyacetone transport via facilitated diffusion (periplasm)
   Dihydroxyacetone [periplasm] <-> Dihydroxyacetone [cytosol]

94. Deoxyinosine transport in via proton symport (periplasm)
   Deoxyinosine [periplasm] + H+ [periplasm] -> Deoxyinosine [cytosol] + H+ [cytosol]
   Genes: PLHLHKII_03807

95. Deoxy D ribose transport via proton symport periplasm
   Deoxyribose [periplasm] + H+ [periplasm] -> Deoxyribose [cytosol] + H+ [cytosol]
   Genes: PLHLHKII_01819

96. D-serine transport in via proton symport (periplasm)
   H+ [periplasm] + D-Serine [periplasm] -> H+ [cytosol] + D-Serine [cytosol]
   Genes: PLHLHKII_03566 or PLHLHKII_04524

97. Deoxyuridine transport in via proton symport (periplasm)
   Deoxyuridine [periplasm] + H+ [periplasm] -> Deoxyuridine [cytosol] + H+ [cytosol]
   Genes: PLHLHKII_02156 or PLHLHKII_03807

98. 1-deoxy-d-xyluose transport
   1-deoxy-D-xylulose [periplasm] + H+ [periplasm] -> 1-deoxy-D-xylulose [cytosol] + H+ [cytosol]

99. D-lactate transport via proton symport (periplasm)
   H+ [periplasm] + D-Lactate [periplasm] <-> H+ [cytosol] + D-Lactate [cytosol]
   Genes: PLHLHKII_01926

100. Ethanolamine transport in via proton symport
   Ethanolamine [periplasm] + H+ [periplasm] -> Ethanolamine [cytosol] + H+ [cytosol]
   Genes: PLHLHKII_03742

101. Ethanesulfonate transport via ABC system (periplasm)
   ATP [cytosol] + Ethanesulfonate [periplasm] + H2O [cytosol] -> ADP [cytosol] + Ethanesulfonate [cytosol] + H+ [cytosol] + Phosphate [cytosol]
   Genes: PLHLHKII_00896 or (PLHLHKII_00896 and PLHLHKII_00898) or (PLHLHKII_00896 and PLHLHKII_00899) or (PLHLHKII_00896 and PLHLHKII_00898 and PLHLHKII_00899)

102. Ethanol reversible transport via diffusion (periplasm)
   Ethanol [periplasm] <-> Ethanol [cytosol]
   Genes: none (spontaneous)

103. Fructose-6-phosphate transport via phosphate antiport (periplasm)
   D-Fructose 6-phosphate [periplasm] + 2 Phosphate [cytosol] -> D-Fructose 6-phosphate [cytosol] + 2 Phosphate [periplasm]
   Genes: PLHLHKII_01824

104. Fatty-acid--CoA ligase (isovalerate transport via vectoral Co-A coupling)
   3-Methylbutanoic acid [periplasm] + ATP [cytosol] + CoA [cytosol] + H+ [periplasm] -> AMP [cytosol] + H+ [cytosol] + Isovaleryl-CoA [cytosol] + Diphosphate [cytosol]

105. FAD transporter, periplasm
   FAD [cytosol] -> FAD [periplasm]
   Genes: PLHLHKII_00735

106. Formaldehyde transport via diffusion (periplasm)
   Formaldehyde [periplasm] <-> Formaldehyde [cytosol]
   Genes: none (spontaneous)

107. Iron (II) transport via ABC system (GTP) (periplasm)
   Fe2+ [periplasm] + GTP [cytosol] + H2O [cytosol] -> Fe2+ [cytosol] + GDP [cytosol] + H+ [cytosol] + Phosphate [cytosol]
   Genes: PLHLHKII_03691

108. Iron (III) transport via ABC system (GTP) (periplasm)
   Iron (Fe3+) [periplasm] + GTP [cytosol] + H2O [cytosol] -> Iron (Fe3+) [cytosol] + GDP [cytosol] + H+ [cytosol] + Phosphate [cytosol]
   Genes: PLHLHKII_03691

109. Enterochelin transport2 via ABC system periplasm
   ATP [cytosol] + Enterochelin [cytosol] + H2O [cytosol] -> ADP [cytosol] + Enterochelin [periplasm] + H+ [cytosol] + Phosphate [cytosol]
   Genes: PLHLHKII_04460

110. Enterochelin transport (secretion)
   Enterochelin [cytosol] + H+ [periplasm] -> Enterochelin [periplasm] + H+ [cytosol]
   Genes: PLHLHKII_01305

111. FMN transporter, periplasm
   FMN C17H19N4O9P [cytosol] -> FMN C17H19N4O9P [periplasm]
   Genes: PLHLHKII_00735

112. Formamide transport
   Formamide [cytosol] <-> Formamide [periplasm]

113. D-fructuronate transport via proton symport, reversible (periplasm)
   D-Fructuronate [periplasm] + H+ [periplasm] -> D-Fructuronate [cytosol] + H+ [cytosol]
   Genes: PLHLHKII_03431

114. L-fucose transport via proton symport (periplasm)
   L-Fucose [periplasm] + H+ [periplasm] -> L-Fucose [cytosol] + H+ [cytosol]

115. Fumarate transport via proton symport (2 H) (periplasm)
   Fumarate [periplasm] + 2 H+ [periplasm] -> Fumarate [cytosol] + 2 H+ [cytosol]
   Genes: PLHLHKII_01986

116. Fumarate transport via proton symport (3 H) (periplasm)
   Fumarate [periplasm] + 3 H+ [periplasm] -> Fumarate [cytosol] + 3 H+ [cytosol]
   Genes: PLHLHKII_01272 or PLHLHKII_02358 or PLHLHKII_03757 or PLHLHKII_04373 or PLHLHKII_04738

117. Sn-glycerol-3-phosphocholine transport via ABC system (periplasm)
   ATP [cytosol] + Sn-Glycero-3-phosphocholine [periplasm] + H2O [cytosol] -> ADP [cytosol] + Sn-Glycero-3-phosphocholine [cytosol] + H+ [cytosol] + Phosphate [cytosol]
   Genes: PLHLHKII_02968 or (PLHLHKII_02057 and PLHLHKII_02058 and PLHLHKII_02059 and PLHLHKII_02060)

118. Sn-glycerol-3-phosphoethanolamine transport via ABC system (periplasm)
   ATP [cytosol] + Sn-Glycero-3-phosphoethanolamine [periplasm] + H2O [cytosol] -> ADP [cytosol] + Sn-Glycero-3-phosphoethanolamine [cytosol] + H+ [cytosol] + Phosphate [cytosol]
   Genes: PLHLHKII_02968 or (PLHLHKII_02057 and PLHLHKII_02058 and PLHLHKII_02059 and PLHLHKII_02060)

119. Sn-glycerol-3-phosphoglycerol transport via ABC system (periplasm)
   ATP [cytosol] + Glycerophosphoglycerol [periplasm] + H2O [cytosol] -> ADP [cytosol] + Glycerophosphoglycerol [cytosol] + H+ [cytosol] + Phosphate [cytosol]
   Genes: PLHLHKII_02968 or (PLHLHKII_02057 and PLHLHKII_02058 and PLHLHKII_02059 and PLHLHKII_02060)

120. Sn-glycerol-3-phosphoethanolamine transport via ABC system (periplasm)
   ATP [cytosol] + Sn-Glycero-3-phospho-1-inositol [periplasm] + H2O [cytosol] -> ADP [cytosol] + Sn-Glycero-3-phospho-1-inositol [cytosol] + H+ [cytosol] + Phosphate [cytosol]
   Genes: PLHLHKII_02968 or (PLHLHKII_02057 and PLHLHKII_02058 and PLHLHKII_02059 and PLHLHKII_02060)

121. Sn-glycerol-3-phosphoserine transport via ABC system (periplasm)
   ATP [cytosol] + Glycerophosphoserine [periplasm] + H2O [cytosol] -> ADP [cytosol] + Glycerophosphoserine [cytosol] + H+ [cytosol] + Phosphate [cytosol]
   Genes: PLHLHKII_02968 or (PLHLHKII_02057 and PLHLHKII_02058 and PLHLHKII_02059 and PLHLHKII_02060)

122. Glucose-6-phosphate transport via phosphate antiport (periplasm)
   D-Glucose 6-phosphate [periplasm] + 2 Phosphate [cytosol] -> D-Glucose 6-phosphate [cytosol] + 2 Phosphate [periplasm]
   Genes: PLHLHKII_01824

123. L-galactonate transport via proton symport (periplasm)
   L-Galactonate [periplasm] + H+ [periplasm] -> L-Galactonate [cytosol] + H+ [cytosol]
   Genes: PLHLHKII_03397

124. D-galactonate transport via proton symport (periplasm)
   D-Galactonate [periplasm] + H+ [periplasm] -> D-Galactonate [cytosol] + H+ [cytosol]

125. D-galactarte transport via proton symport, reversible (periplasm)
   D-Galactarate [periplasm] + H+ [periplasm] -> D-Galactarate [cytosol] + H+ [cytosol]
   Genes: PLHLHKII_00196 or PLHLHKII_02279 or PLHLHKII_03005 or PLHLHKII_03983

126. D-galacturonate transport via proton symport, reversible (periplasm)
   D-Galacturonate [periplasm] + H+ [periplasm] -> D-Galacturonate [cytosol] + H+ [cytosol]
   Genes: PLHLHKII_01017 or PLHLHKII_02978 or (PLHLHKII_03504 and PLHLHKII_03505 and PLHLHKII_03506)

127. D-galactose transport via ABC system (periplasm), EC 3.6.3.17
   ATP [cytosol] + D-Galactose [periplasm] + H2O [cytosol] -> ADP [cytosol] + D-Galactose [cytosol] + H+ [cytosol] + Phosphate [cytosol]
   Genes: (PLHLHKII_02375 and PLHLHKII_02377) or (PLHLHKII_03537 and PLHLHKII_03538) or (PLHLHKII_02375 and PLHLHKII_02376 and PLHLHKII_02377) or (PLHLHKII_03536 and PLHLHKII_03537 and PLHLHKII_03539) or (PLHLHKII_03536 and PLHLHKII_03537 and PLHLHKII_03538 and PLHLHKII_03539)

128. D-galactose transport in via proton symport (periplasm)
   D-Galactose [periplasm] + H+ [periplasm] -> D-Galactose [cytosol] + H+ [cytosol]
   Genes: PLHLHKII_03831

129. D-Glucosamine 6-phosphate transport via phosphate antiport (periplasm)
   D-Glucosamine 6-phosphate [periplasm] + 2 Phosphate [cytosol] -> D-Glucosamine 6-phosphate [cytosol] + 2 Phosphate [periplasm]
   Genes: PLHLHKII_01824

130. D-gluconate transport via proton symport, reversible (periplasm)
   D-Gluconate [periplasm] + H+ [periplasm] -> D-Gluconate [cytosol] + H+ [cytosol]
   Genes: PLHLHKII_01807 or PLHLHKII_02075 or PLHLHKII_02092 or PLHLHKII_03431 or PLHLHKII_03478

131. D-glucarate transport via proton symport, reversible (periplasm)
   D-Glucarate [periplasm] + H+ [periplasm] -> D-Glucarate [cytosol] + H+ [cytosol]
   Genes: PLHLHKII_00196 or PLHLHKII_02279 or PLHLHKII_03005 or PLHLHKII_03983

132. D-glucuronate transport via proton symport, reversible (periplasm)
   D-Glucuronate [periplasm] + H+ [periplasm] -> D-Glucuronate [cytosol] + H+ [cytosol]
   Genes: PLHLHKII_01017 or PLHLHKII_02978 or PLHLHKII_04177 or (PLHLHKII_03504 and PLHLHKII_03505 and PLHLHKII_03506)

133. D-glucose transport via ABC system (periplasm), EC 3.6.3.17
   ATP [cytosol] + D-Glucose [periplasm] + H2O [cytosol] -> ADP [cytosol] + D-Glucose [cytosol] + H+ [cytosol] + Phosphate [cytosol]
   Genes: (PLHLHKII_02375 and PLHLHKII_02377) or (PLHLHKII_02375 and PLHLHKII_02376 and PLHLHKII_02377)